De Novo Triacylglycerol Biosynthesis TG(20:0/14:0/14:1(9Z)) (SMP0018866, PW019741)

Organism: Homo sapiens
Category: Metabolite Pathway / Metabolic

Description:
A triglyceride (TG, triacylglycerol, TAG, or triacylglyceride) is an ester derived from glycerol and three fatty acids. Triglycerides are the main constituents of body fat in humans and other animals, as well as vegetable fat. They are also present in the blood to enable the bidirectional transference of adipose fat and blood glucose from the liver, and are a major component of human skin oils. (Wikipedia) De novo biosynthesis of triglycerides is also known as the phosphatidic acid pathway, and it is mainly associated with the liver and adipose tissue. All membrane-localized enzymes are coloured dark green in the image. First, dihydroxyacetone phosphate (or glycerone phosphate) from glycolysis is used by the cytosolic enzyme glycerol-3-phosphate dehydrogenase [NAD(+)] to synthesize sn-glycerol 3-phosphate. Second, the mitochondrial outer membrane enzyme glycerol-3-phosphate acyltransferase esterifies an acyl-group to the sn-1 position of sn-glycerol 3-phosphate to form 1-acyl-sn-glycerol 3-phosphate (lysophosphatidic acid or LPA). The next three steps are localized to the endoplasmic reticulum membrane. The enzyme 1-acyl-sn-glycerol-3-phosphate acyltransferase converts LPA into phosphatidic acid (1,2-diacyl-sn-glycerol 3-phosphate) by esterifying an acyl-group to the sn-2 position of the glycerol backbone. Next, magnesium-dependent phosphatidate phosphatase catalyzes the conversion of phosphatidic acid into diacylglycerol. Last, the enzyme diacylglycerol O-acyltransferase synthesizes triacylglycerol from diacylglycerol and a fatty acyl-CoA.

Proteins:
Glycerol-3-phosphate acyltransferase 1, mitochondrial (GPAM, Q9HCL2); Glycerol-3-phosphate dehydrogenase [NAD(+)], cytoplasmic (GPD1, P21695); 1-acyl-sn-glycerol-3-phosphate acyltransferase alpha (AGPAT1, Q99943); Diacylglycerol O-acyltransferase 1 (DGAT1, O75907); Phosphatidate phosphatase LPIN1 (LPIN1, Q14693)

Metabolites:
Coenzyme A; DG(20:0/14:0/0:0); Dihydroxyacetone phosphate; Eicosanoyl-CoA; Glycerol 3-phosphate; Hydrogen Ion; LPA(20:0/0:0); Myristoleoyl-CoA; NAD; NADH; PA(20:0/14:0); Phosphate; TG(20:0/14:0/14:1(9Z)); Tetradecanoyl-CoA; Water

Reactions and transport:
1. NADH + Dihydroxyacetone phosphate + Hydrogen Ion => NAD + Glycerol 3-phosphate; enzyme: Glycerol-3-phosphate dehydrogenase [NAD(+)], cytoplasmic (GPD1)
2. Eicosanoyl-CoA + Glycerol 3-phosphate => Coenzyme A + LPA(20:0/0:0); enzyme: Glycerol-3-phosphate acyltransferase 1, mitochondrial (GPAM)
3. LPA(20:0/0:0) + Tetradecanoyl-CoA => Coenzyme A + PA(20:0/14:0); enzyme: 1-acyl-sn-glycerol-3-phosphate acyltransferase alpha (AGPAT1)
4. Water + PA(20:0/14:0) => DG(20:0/14:0/0:0) + Phosphate; enzyme: Phosphatidate phosphatase LPIN1 (LPIN1)
5. DG(20:0/14:0/0:0) + Myristoleoyl-CoA => Coenzyme A + TG(20:0/14:0/14:1(9Z)); enzyme: Diacylglycerol O-acyltransferase 1 (DGAT1)

Linked pathways:
Glycolysis via Dihydroxyacetone phosphate

References:
PMID 18238778, PMID 21873652, PMID 16214399, PMID 8944226, PMID 24549054, PMID 7772607, PMID 14702039, PMID 17974005